AGORA2 Ruminococcaceae nov ERR2221149: Lysine metabolism
Organism: Ruminococcaceae nov ERR2221149
5 reactions and 4 genes.

1. L,L-diaminopimelate aminotransferase, EC 2.6.1.83
   LL-2,6-Diaminoheptanedioate + 2-Oxoglutarate ⇌ L-glutamate + Water + proton + 2,3,4,5-Tetrahydrodipicolinate  (cytosol)
   Genes: ERR2221149.contigs.RAST.CDS.2293
   MetaNetX MNXR33992

2. diaminopimelate epimerase, EC 5.1.1.7
   LL-2,6-Diaminoheptanedioate ⇌ meso-2,6-Diaminoheptanedioate  (cytosol)
   Genes: ERR2221149.contigs.RAST.CDS.2292
   MetaNetX MNXR1432

3. diaminopimelate decarboxylase, EC 4.1.1.20
   meso-2,6-Diaminoheptanedioate + proton → Carbon dioxide + L-lysine  (cytosol)
   Genes: ERR2221149.contigs.RAST.CDS.274
   MetaNetX MNXR1430

4. lysine decarboxylase, EC 4.1.1.18
   proton + L-lysine → 1,5-Diaminopentane + Carbon dioxide  (cytosol)
   Genes: ERR2221149.contigs.RAST.CDS.802
   MetaNetX MNXR3346

5. L-2-Amino-6-oxopimelate conversion to 2,3,4,5-Tetrahydrodipicolinate (spontaneous)
   L-2-Amino-6-oxopimelate → Water + proton + 2,3,4,5-Tetrahydrodipicolinate  (cytosol)
   MetaNetX MNXR15641

Genes: ERR2221149.contigs.RAST.CDS.2293, ERR2221149.contigs.RAST.CDS.274, ERR2221149.contigs.RAST.CDS.2292, ERR2221149.contigs.RAST.CDS.802